Alanine and aspartate metabolism in Acinetobacter baumannii Naval 113
Subsystem of AGORA2 Acinetobacter baumannii Naval 113, a genome-scale metabolic model of Acinetobacter baumannii Naval 113, version 2.01. It holds 10 reactions and 19 genes.

1. Alanine Racemase, EC 5.1.1.1
   L-alanine <-> D-alanine  (cytosol)
   Genes: 903920.3.139.peg or 903920.3.2298.peg

2. D-alanine--D-alanine ligase (EC 6.3.2.4)
   2 D-alanine + ATP -> ADP + D-Alanyl-D-alanine + H+ + phosphate  (cytosol)

3. D-Amino acid dehydrogenase, EC 1.4.99.1
   D-alanine + FAD + H2O -> FADH2 + Ammonium + Pyruvate  (cytosol)
   Genes: ACINNAV113_RS08595 or ACINNAV113_RS16535

4. ala-L[c]:3-oxopropanoate aminotransferase, EC 2.6.1.18
   2-methyl-3-oxopropanoate + L-alanine <-> (S)-3-aminoisobutyric acid + Pyruvate  (cytosol)
   Genes: ACINNAV113_RS15530

5. Argininosuccinate Lyase, EC 4.3.2.1
   N(omega)-(L-Arginino)succinate <-> L-arginine + Fumarate  (cytosol)
   Genes: 903920.3.3374_26.peg or 903920.3.3676_25.peg

6. Argininosuccinate Synthase, EC 6.3.4.5
   L-aspartate + ATP + L-citrulline -> AMP + N(omega)-(L-Arginino)succinate + H+ + Diphosphate  (cytosol)
   Genes: 903920.3.3522_23.peg

7. Asparagine Synthase (Glutamine-Hydrolysing), EC 6.3.5.4
   L-aspartate + ATP + L-glutamine + H2O -> AMP + L-asparagine + L-glutamate + H+ + Diphosphate  (cytosol)
   Genes: ACINNAV113_RS10565

8. L-Asparagine Amidohydrolase / Cyanoamino Acid Metabolism / Nitrogen Metabolism Ec:3.5.1.1 Ec:3.5.1.38
   L-asparagine + H2O -> L-aspartate + Ammonium  (cytosol)
   Genes: 903920.3.332_16.peg or 903920.3.489_15.peg

9. L-aspartase, EC 4.3.1.1
   L-aspartate -> Fumarate + Ammonium  (cytosol)
   Genes: ACINNAV113_RS17040

10. Aspartate Transaminase, EC 2.6.1.1
   2-Oxoglutarate + L-aspartate <-> L-glutamate + Oxaloacetate  (cytosol)
   Genes: 903920.3.2035.peg or 903920.3.2050.peg or 903920.3.2163.peg or 903920.3.2872.peg or 903920.3.2937.peg or 903920.3.3313.peg or 903920.3.713.peg

Genes: 903920.3.139.peg, 903920.3.2298.peg, 903920.3.3374_26.peg, 903920.3.3676_25.peg, 903920.3.3522_23.peg, ACINNAV113_RS10565, ACINNAV113_RS17040, 903920.3.2035.peg, 903920.3.2050.peg, 903920.3.2163.peg, 903920.3.2872.peg, 903920.3.2937.peg, 903920.3.3313.peg, 903920.3.713.peg, ACINNAV113_RS08595, ACINNAV113_RS16535, ACINNAV113_RS15530, 903920.3.332_16.peg, 903920.3.489_15.peg